# Cardiolipin Biosynthesis CL(i-12:0/i-16:0/i-19:0/i-19:0) (SMP0052600, PW053508)

Organism: Homo sapiens
Category: Disease

## Description
Cardiolipin (CL) is an important component of the inner mitochondrial membrane where it constitutes about 20% of the total lipid composition. It is essential for the optimal function of numerous enzymes that are involved in mitochondrial energy metabolism. (Wikipedia) Cardiolipin biosynthesis occurs mainly in the mitochondria, but there also exists an alternative synthesis route for CDP-diacylglycerol that takes place in the endoplasmic reticulum. This second route may supplement this pathway. All membrane-localized enzymes are coloured dark green in the image. First, dihydroxyacetone phosphate (or glycerone phosphate) from glycolysis is used by the cytosolic enzyme glycerol-3-phosphate dehydrogenase [NAD(+)] to synthesize sn-glycerol 3-phosphate. Second, the mitochondrial outer membrane enzyme glycerol-3-phosphate acyltransferase esterifies an acyl-group to the sn-1 position of sn-glycerol 3-phosphate to form 1-acyl-sn-glycerol 3-phosphate (lysophosphatidic acid or LPA). Third, the enzyme 1-acyl-sn-glycerol-3-phosphate acyltransferase converts LPA into phosphatidic acid (PA or 1,2-diacyl-sn-glycerol 3-phosphate) by esterifying an acyl-group to the sn-2 position of the glycerol backbone. PA is then transferred to the inner mitochondrial membrane to continue cardiolipin synthesis. Fourth, magnesium-dependent phosphatidate cytidylyltransferase catalyzes the conversion of PA into CDP-diacylglycerol. Fifth, CDP-diacylglycerol--glycerol-3-phosphate 3-phosphatidyltransferase synthesizes phosphatidylglycerophosphate (PGP). Sixth, phosphatidylglycerophosphatase and protein-tyrosine phosphatase dephosphorylates PGP to form phosphatidylglycerol (PG). Last, cardiolipin synthase catalyzes the synthesis of cardiolipin by transferring a phosphatidyl group from a second CDP-diacylglycerol to PG. It requires a divalent metal cation cofactor. Newly synthesized cardiolipins undergo remodeling, a process carried out by the enzyme tafazzin. A mutated tafazzin gene disrupts this post-synthetic remodeling and causes Barth syndrome (BTHS), an X-linked human disease (PMID: 16973164). BTHS patients seem to lack acyl specificity and consequently, many potential cardiolipin species can exist (PMID: 16226238).

## Proteins
Phosphatidate cytidylyltransferase 2 (CDS2, O95674); Cardiolipin synthase (CRLS1, Q9UJA2); CDP-diacylglycerol--glycerol-3-phosphate 3-phosphatidyltransferase, mitochondrial (PGS1, Q32NB8); Glycerol-3-phosphate acyltransferase 1, mitochondrial (GPAM, Q9HCL2); Glycerol-3-phosphate dehydrogenase [NAD(+)], cytoplasmic (GPD1, P21695); Phosphatidylglycerophosphatase and protein-tyrosine phosphatase 1 (PTPMT1, Q8WUK0); 1-acyl-sn-glycerol-3-phosphate acyltransferase epsilon (AGPAT5, Q9NUQ2)

## Metabolites
CDP-DG(i-12:0/i-16:0); CDP-DG(i-19:0/i-19:0); CL(i-12:0/i-16:0/i-19:0/i-19:0); Coenzyme A; Cytidine monophosphate; Cytidine triphosphate; Dihydroxyacetone phosphate; Glycerol 3-phosphate; Hydrogen Ion; Isododecanoyl-CoA; Isohexadecanoyl-CoA; LPA(i-12:0/0:0); NAD; NADH; PA(i-12:0/i-16:0); PG(i-12:0/i-16:0); PGP(i-12:0/i-16:0); Phosphate; Pyrophosphate; Water

## Steps
1. NADH + Dihydroxyacetone phosphate + Hydrogen Ion => NAD + Glycerol 3-phosphate; catalyst: Glycerol-3-phosphate dehydrogenase [NAD(+)], cytoplasmic (GPD1)
2. Isododecanoyl-CoA + Glycerol 3-phosphate => Coenzyme A + LPA(i-12:0/0:0); catalyst: Glycerol-3-phosphate acyltransferase 1, mitochondrial (GPAM)
3. LPA(i-12:0/0:0) + Isohexadecanoyl-CoA => Coenzyme A + PA(i-12:0/i-16:0); catalyst: 1-acyl-sn-glycerol-3-phosphate acyltransferase epsilon (AGPAT5)
4. Cytidine triphosphate + PA(i-12:0/i-16:0) => CDP-DG(i-12:0/i-16:0) + Pyrophosphate; catalyst: Phosphatidate cytidylyltransferase 2 (CDS2); EC 2.7.7.41
5. CDP-DG(i-12:0/i-16:0) + Glycerol 3-phosphate => Cytidine monophosphate + PGP(i-12:0/i-16:0); catalyst: CDP-diacylglycerol--glycerol-3-phosphate 3-phosphatidyltransferase, mitochondrial (PGS1); EC 2.7.8.5
6. Water + PGP(i-12:0/i-16:0) => PG(i-12:0/i-16:0) + Phosphate; catalyst: Phosphatidylglycerophosphatase and protein-tyrosine phosphatase 1 (PTPMT1)
7. CDP-DG(i-19:0/i-19:0) + PG(i-12:0/i-16:0) => Cytidine monophosphate + CL(i-12:0/i-16:0/i-19:0/i-19:0); catalyst: Cardiolipin synthase (CRLS1)

## Linked pathways
Glycolysis via Dihydroxyacetone phosphate

## References
PMID 16678169, PMID 21173190, PMID 22409430, PMID 18238778, PMID 16460752, PMID 24549054, PMID 7772607, PMID 14702039, PMID 17974005